Galactose metabolism in Salmonella enterica subsp. enterica serovar Typhimurium str. U288
Subsystem of Path2Models BMID000000142610, a genome-scale metabolic model of Salmonella enterica subsp. enterica serovar Typhimurium str. U288. It holds 29 reactions and 41 genes.
The model assigns no subsystems; reactions are grouped by the KEGG pathway of their KEGG reaction, so a group may be only a fragment of its pathway. Arrows are two-way because the pipeline did not curate directions.

1. alpha-D-Glucose 1-phosphate 1,6-phosphomutase (MNXR34277_i), EC 5.4.2.10, 5.4.2.2, 5.4.2.5, 5.4.2.6, 5.4.2.8
   alpha-D-glucose 6-phosphate(2-) <-> alpha-D-glucose 1-phosphate(2-)  (intracellular)
   Genes: STU288_10915 or MetaCyc_GH9O_2836_MONOMER

2. UTP:alpha-D-glucose-1-phosphate uridylyltransferase (MNXR37123_i), EC 2.7.7.9
   H(+) + diphosphate(3-) + UDP-D-glucose(2-) <-> H(+) + UTP (3-) + alpha-D-glucose 1-phosphate(2-)  (intracellular)
   Genes: STU288_05135 or STU288_06875 or MetaCyc_GH9O_930_MONOMER or MetaCyc_GH9O_1487_MONOMER

3. UDP-glucose:alpha-D-galactose-1-phosphate uridylyltransferase (MNXR56013_i), EC 2.7.7.12
   alpha-D-galactose 1-phosphate(2-) + UDP-D-glucose(2-) <-> alpha-D-glucose 1-phosphate(2-) + UDP-alpha-D-galactose  (intracellular)
   Genes: STU288_10540 or MetaCyc_GH9O_2743_MONOMER

4. UDP-glucose 4-epimerase (MNXR55998_i), EC 5.1.3.2
   UDP-D-glucose(2-) <-> UDP-alpha-D-galactose  (intracellular)
   Genes: STU288_10535 or MetaCyc_GH9O_2742_MONOMER

5. UTP:alpha-D-galactose-1-phosphate uridylyltransferase (MNXR55540_i), EC 2.7.7.10
   H(+) + diphosphate(3-) + UDP-alpha-D-galactose <-> H(+) + UTP (3-) + alpha-D-galactose 1-phosphate(2-)  (intracellular)
   Genes: STU288_10540 or MetaCyc_GH9O_2743_MONOMER

6. ATP:D-galactose 1-phosphotransferase (MNXR32659_i), EC 2.7.1.6
   H(+) + alpha-D-galactose 1-phosphate(2-) + ADP <-> ATP + D-galactopyranose  (intracellular)
   Genes: STU288_10545

7. R03634 (MNXR35877_i), EC 3.2.1.22
   raffinose + D-galactopyranose <-> stachyose + H2O  (intracellular)
   Genes: STU288_21585

8. R05549 (MNXR59878_i), EC 3.2.1.22
   melibiose + D-galactopyranose <-> manninotriose + H2O  (intracellular)
   Genes: STU288_21585

9. Raffinose galactohydrolase (MNXR32322_i), EC 3.2.1.22
   H2O + raffinose <-> sucrose + D-galactopyranose  (intracellular)
   Genes: STU288_21585

10. Galactosylglycerol galactohydrolase (MNXR31560_i), EC 3.2.1.22
   H2O + 3-beta-D-galactosyl-sn-glycerol <-> alditol + D-galactopyranose  (intracellular)
   Genes: STU288_21585

11. Epimelibiose galactohydrolase (MNXR31168_i), EC 3.2.1.22
   H2O + Epimelibiose <-> D-mannopyranose + D-galactopyranose  (intracellular)
   Genes: STU288_21585

12. Melibiitol galactohydrolase (MNXR55703_i), EC 3.2.1.22
   H2O + 1-O-‚âàí‚â§-D-glucopyranosyl-D-mannitol <-> D-glucitol + D-galactopyranose  (intracellular)
   Genes: STU288_21585

13. 3-O-alpha-D-Galactosyl-1D-myo-inositol galactohydrolase (MNXR31508_i), EC 3.2.1.22
   H2O + alpha-D-galactosyl-(1->3)-1D-myo-inositol <-> myo-inositol + D-galactopyranose  (intracellular)
   Genes: STU288_21585

14. melibiose galactohydrolase (MNXR31035_i), EC 3.2.1.20, 3.2.1.22
   melibiose + H2O <-> D-glucopyranose + D-galactopyranose  (intracellular)
   Genes: STU288_21585

15. sucrose glucohydrolase (MNXR55928_i), EC 3.2.1.10, 3.2.1.20, 3.2.1.26, 3.2.1.48
   sucrose + H2O <-> beta-D-fructofuranose + D-glucopyranose  (intracellular)
   Genes: STU288_12375 or STU288_20225

16. UTP:D-Tagatose 6-phosphate 1-phosphotransferase (MNXR59464_i), EC 2.7.1.11
   2 H(+) + D-tagatose 1,6-bisphosphate + UDP <-> UTP (3-) + D-tagatofuranose 6-phosphate(2-)  (intracellular)
   Genes: STU288_02955 or STU288_16475 or STU288_20460

17. Galactitol-1-phosphate:NAD oxidoreductase (MNXR2713_i), EC 1.1.1.-, 1.1.1.251
   H(+) + NADH(2-) + D-tagatofuranose 6-phosphate(2-) <-> galactitol 1-phosphate + NAD(+)  (intracellular)
   Genes: STU288_16510 or MetaCyc_GH9O_4061_MONOMER

18. Protein-N(pai)-phosphohistidine:sugar N(pai)-phosphotransferase (MNXR16200_i), EC 2.7.1.69
   2 H(+) + galactitol 1-phosphate + Protein histidine <-> galactitol + Protein N(pi)-phospho-L-histidine  (intracellular)
   Genes: STU288_04410 or STU288_04415 or STU288_04425 or STU288_16495 or STU288_16500 or STU288_16505 or STU288_19110 or STU288_19115 or STU288_19120

19. ATP:D-tagatose-6-phosphate 1-phosphotransferase (MNXR4173_i), EC 2.7.1.11, 2.7.1.144, 2.7.1.145, 2.7.1.56
   H(+) + D-tagatose 1,6-bisphosphate + ADP <-> ATP + D-tagatofuranose 6-phosphate(2-)  (intracellular)
   Genes: STU288_02955 or STU288_16475 or STU288_20460 or MetaCyc_GH9O_2011_MONOMER

20. CTP:D-Tagatose 6-phosphate 1-phosphotransferase (MNXR59463_i), EC 2.7.1.11
   2 H(+) + D-tagatose 1,6-bisphosphate + CDP <-> CTP(3-) + D-tagatofuranose 6-phosphate(2-)  (intracellular)
   Genes: STU288_02955 or STU288_16475 or STU288_20460

21. ITP:D-Tagatose 6-phosphate 1-phosphotransferase (MNXR59465_i), EC 2.7.1.11
   2 H(+) + D-tagatose 1,6-bisphosphate + IDP <-> ITP(3-) + D-tagatofuranose 6-phosphate(2-)  (intracellular)
   Genes: STU288_02955 or STU288_16475 or STU288_20460

22. UDP-D-galactopyranose furanomutase (MNXR55999_i), EC 5.4.99.9
   UDP-alpha-D-galactose <-> UDP-alpha-D-galactofuranose  (intracellular)
   Genes: MetaCyc_GH9O_2810_MONOMER

23. ATP:alpha-D-glucose 6-phosphotransferase (MNXR14890_i), EC 2.7.1.1, 2.7.1.2
   H(+) + alpha-D-glucose 6-phosphate(2-) + ADP <-> ATP + alpha-D-glucose  (intracellular)
   Genes: STU288_08405

24. alpha-D-Glucose 6-phosphate phosphohydrolase (MNXR14892_i), EC 3.1.3.9
   H2O + alpha-D-glucose 6-phosphate(2-) <-> phosphate + alpha-D-glucose  (intracellular)
   Genes: STU288_08405

25. D-tagatose 1,6-bisphosphate D-glyceraldehyde-3-phosphate-lyase (glycerone-phosphate-forming) (MNXR5031_i), EC 4.1.2.40
   D-tagatose 1,6-bisphosphate <-> D-glyceraldehyde 3-phosphate + glycerone phosphate  (intracellular)
   Genes: STU288_16470 or STU288_16490 or MetaCyc_GH9O_4053_MONOMER

26. 2-dehydro-3-deoxy-D-galactonate-6-phosphate D-glyceraldehyde-3-phosphate-lyase (pyruvate-forming) (MNXR33277_i), EC 4.1.2.21
   pyruvate + D-glyceraldehyde 3-phosphate <-> 6-phosphonato-2-dehydro-3-deoxy-D-galactate(3-)  (intracellular)
   Genes: STU288_19355 or MetaCyc_GH9O_4756_MONOMER

27. ATP:2-dehydro-3-deoxy-galactonokinase (MNXR33792_i), EC 2.7.1.58
   H(+) + ADP + 6-phosphonato-2-dehydro-3-deoxy-D-galactate(3-) <-> 2-dehydro-3-deoxy-D-galactonate + ATP  (intracellular)
   Genes: STU288_19360 or MetaCyc_GH9O_4757_MONOMER

28. D-Galactonate hydro-lyase (MNXR2500_i), EC 4.2.1.6
   D-galactonate <-> 2-dehydro-3-deoxy-D-galactonate + H2O  (intracellular)
   Genes: STU288_19350 or MetaCyc_GH9O_4755_MONOMER

29. N-acetyl-D-galactosamine 6-phosphate amidohydrolase (MNXR59797_i), EC 3.5.1.25
   H2O + N-acetyl-D-galactosamine 6-phosphate <-> acetate + D-galactosamine 6-phosphate  (intracellular)
   Genes: MetaCyc_GH9O_2856_MONOMER

Genes: STU288_10915, MetaCyc_GH9O_2836_MONOMER, STU288_08405, STU288_05135, STU288_06875, MetaCyc_GH9O_930_MONOMER, MetaCyc_GH9O_1487_MONOMER, STU288_16510, MetaCyc_GH9O_4061_MONOMER, STU288_04410, STU288_04415, STU288_04425, STU288_16495, STU288_16500, STU288_16505, STU288_19110, STU288_19115, STU288_19120, STU288_21585, STU288_02955, STU288_16475, STU288_20460, MetaCyc_GH9O_2011_MONOMER, STU288_16470, STU288_16490, MetaCyc_GH9O_4053_MONOMER, STU288_19355, MetaCyc_GH9O_4756_MONOMER, STU288_12375, STU288_20225, STU288_10535, MetaCyc_GH9O_2742_MONOMER, STU288_10540, MetaCyc_GH9O_2743_MONOMER, STU288_10545, STU288_19360, MetaCyc_GH9O_4757_MONOMER, STU288_19350, MetaCyc_GH9O_4755_MONOMER, MetaCyc_GH9O_2856_MONOMER, MetaCyc_GH9O_2810_MONOMER